Various types of N-glycan biosynthesis in Methanocella conradii (strain DSM 24694 / JCM 17849 / CGMCC 1.5162 / HZ254)
Subsystem of Path2Models BMID000000141674, a genome-scale metabolic model of Methanocella conradii (strain DSM 24694 / JCM 17849 / CGMCC 1.5162 / HZ254). It holds 1 reaction and 3 genes.
The model assigns no subsystems; reactions are grouped by the KEGG pathway of their KEGG reaction, so a group may be only a fragment of its pathway. Arrows are two-way because the pipeline did not curate directions.

1. R05976_c, EC 2.4.99.18
   Dolichyl diphosphate + MNXM9288 ⇌ Protein asparagine + MNXM9308  (intracellular)
   Genes: MTC_RS00920 or MTC_RS00925 or MTC_RS01035

Genes: MTC_RS00920, MTC_RS00925, MTC_RS01035